AGORA2 Streptococcus agalactiae STIR CD 09: Fructose and mannose metabolism
Organism: Streptococcus agalactiae STIR CD 09
15 reactions and 24 genes.

- ATP + L-fucose => ADP + L-Fucose 1-phosphate + H+ in the cytosol. Fucokinase (EC 2.7.1.52), encoded by SAG0122_RS111250 or WP_000640758.1. MetaNetX MNXR99595.
- D-Mannose 6-phosphate <=> D-Fructose 6-phosphate in the cytosol. Mannose-6-Phosphate Isomerase (EC 5.3.1.8), encoded by SAG0122_RS112690 or WP_001294263.1 or SAG0122_RS111515. KEGG R01819; MetaNetX MNXR101382.
- ADP + D-Fructose 6-phosphate <=> AMP + D-Fructose 1,6-bisphosphate + H+ in the cytosol. ADP:D-fructose-6-phosphate 1-phosphotransferase, encoded by SAG0122_RS113360 or WP_000065865.1.
- D-Fructose 6-phosphate + ITP(3-) <=> D-Fructose 1,6-bisphosphate + H+ + IDP(3-) in the cytosol. ITP:D-fructose-6-phosphate 1-phosphotransferase, encoded by SAG0122_RS112135.
- D-Fructose 6-phosphate + phosphate => Acetyl phosphate + D-Erythrose 4-phosphate + H2O in the cytosol. D-Fructose-6-phosphate D-erythrose-4-phosphate-lyase (EC 4.1.2.22), encoded by SAG0122_RS112015. MetaNetX MNXR84793.
- D-Fructose 6-phosphate + UTP => D-Fructose 1,6-bisphosphate + H+ + UDP in the cytosol. UTP:D-Fructose-6-Phosphate 1-Phosphotransferase, encoded by SAG0122_RS112135. MetaNetX MNXR105312.
- H2O + mannotriose (beta-1,4) <=> D-Galactose + Melibiose in the cytosol. Alpha-galactosidase (EC 3.2.1.22), encoded by WP_001122134.1 or SAG0122_RS114840. MetaNetX MNXR79744.
- L-Rhamnulose 1-phosphate <=> Dihydroxyacetone phosphate + (S)-lactaldehyde in the cytosol. Rhamnulose-1-phosphate aldolase (EC 4.1.2.19), encoded by (SAG0122_RS114880 or WP_000221975.1) or SAG0122_RS112015. MetaNetX MNXR84117.
- D-Fructose 1-phosphate <=> Dihydroxyacetone phosphate + D-Glyceraldehyde in the cytosol. D-Fructose 1-Phosphate D-Glyceraldehyde-3-Phosphate-Lyase (EC 4.1.2.13), encoded by SAG0122_RS113395. Rhea 30854; KEGG R02568; MetaNetX MNXR99460.
- ATP + D-Glyceraldehyde => ADP + Glyceraldehyde 3-phosphate + H+ in the cytosol. Triokinase (EC 2.7.1.28), encoded by SAG0122_RS110915 or WP_000869902.1 or SAG0122_RS0109920. KEGG R01059; MetaNetX MNXR104940.
- H2O + NAD+ + Salicylaldehyde <=> 2 H+ + NADH + Salicylic acid, o-Hydroxybenzoic acid in the cytosol. salicylaldehyde:NAD+ oxidoreductase, encoded by SAG0122_RS117535 or WP_000542456.1.
- D-glucose <=> D-Fructose in the cytosol. xylose isomerase (EC 5.3.1.5), encoded by SAG0122_RS117880 or WP_000148895.1. MetaNetX MNXR93649.
- ATP + D-Fructose => ADP + D-Fructose 6-phosphate + H+ in the cytosol. Hexokinase (D-Fructose:ATP) (EC 2.7.1.1, 2.7.1.4), encoded by SAG0122_RS111520 or WP_000164272.1. KEGG R00867; MetaNetX MNXR100614.
- ATP + D-Fructose => ADP + D-Fructose 1-phosphate + H+ in the cytosol. Ketohexokinase (EC 2.7.1.3), encoded by SAG0122_RS112995. Rhea 18148; KEGG R00866; MetaNetX MNXR100936.
- D-Tagatose 6-phosphate + UTP <=> H+ + D-Tagatose 1,6-biphosphate + UDP in the cytosol. UTP:D-Tagatose 6-phosphate 1-phosphotransferase, encoded by SAG0122_RS112135.

Genes: SAG0122_RS113360, WP_000065865.1, SAG0122_RS112015, SAG0122_RS113395, SAG0122_RS111250, WP_000640758.1, SAG0122_RS111520, WP_000164272.1, SAG0122_RS112135, SAG0122_RS112995, SAG0122_RS112690, WP_001294263.1, SAG0122_RS111515, WP_001122134.1, SAG0122_RS114840, SAG0122_RS114880, WP_000221975.1, SAG0122_RS117535, WP_000542456.1, SAG0122_RS110915, WP_000869902.1, SAG0122_RS0109920, SAG0122_RS117880, WP_000148895.1